Pathway: Viral life cycle - HIV-1 - Salmonella enterica subsp. enterica serovar Paratyphi C
KEGG pathway sei03250
Organism: Salmonella enterica subsp. enterica serovar Paratyphi C (Prokaryotes > Bacteria > Enterobacteria > Salmonella)
Projected from a reference pathway through KEGG orthologs, so not all of it need apply to this organism.
Class: Genetic Information Processing > Information processing in viruses

Genes
ppiA (SPC_3541): peptidyl-prolyl cis-trans isomerase [K03767; EC 5.2.1.8]
